Pathway: Atrazine degradation - Micromonospora sp. B006
KEGG pathway micb00791
Organism: Micromonospora sp. B006 (Prokaryotes > Bacteria > Actinomycetota > Micromonospora)
Derived from the reference map by orthology, which does not show that the pathway is active here.
Class: Metabolism > Xenobiotics biodegradation and metabolism

Reactions:
Urea => CO2. Urea + H2O <=> CO2 + 2 Ammonia (R00131, EC 3.5.1.5). Catalysed by urease subunit alpha: MicB006_3526, MicB006_3026; urease subunit beta: MicB006_3527, MicB006_3027; urease subunit gamma: MicB006_3528, MicB006_3028.
Urea => HCO3-. Urea + 2 H2O <=> HCO3- + 2 Ammonia (R13420, EC 3.5.1.5). Catalysed by urease subunit alpha: MicB006_3526, MicB006_3026; urease subunit beta: MicB006_3527, MicB006_3027; urease subunit gamma: MicB006_3528, MicB006_3028.
Biuret => Urea-1-carboxylate. Biuret + H2O <=> Urea-1-carboxylate + Ammonia (R05563, EC 3.5.1.84). Catalysed by biuret amidohydrolase: MicB006_2623.
